One subsystem of 292.0 (lanl/friendlyNets), a genome-scale metabolic model of Burkholderia cepacia: 23 reactions and 33 genes.
The model file names no subsystems; reactions are grouped by the subsystem or pathway that their identifiers have in BiGG, VMH, KEGG or MetaCyc, so a group may be only a fragment of its pathway.

- Acetyl-CoA + L-Serine → CoA + O-Acetyl-L-serine in the cytosol. acetyl-CoA:L-serine O-acetyltransferase (EC 2.3.1.30), encoded by WP_069254189.1 or epsC or WP_048020851.1.
- H2S + O-Acetyl-L-serine → Acetate + L-Cysteine in the cytosol. O3-acetyl-L-serine:hydrogen-sulfide 2-amino-2-carboxyethyltransferase (EC 2.5.1.47, 2.5.1.65), encoded by cysM.
- H2S2O3 + O-Acetyl-L-serine ⇌ S-sulfocysteine + Acetate + H+ in the cytosol. O3-Acetyl-L-serine acetate-lyase (adding hydrogen sulfide) (EC 2.5.1.47, 2.5.1.48), encoded by cysM.
- 2-Oxoglutarate + L-Cysteine ⇌ Mercaptopyruvate + L-Glutamate in the cytosol. L-Cysteine:2-oxoglutarate aminotransferase (EC 2.6.1.1, 2.6.1.3), encoded by WP_069254520.1 or WP_069254461.1 or WP_069254473.1 or WP_069255220.1 or WP_027786880.1 or WP_069254956.1 or WP_021164078.1 or WP_021163420.1 or WP_069254685.1 or WP_059674869.1 or WP_069254609.1.
- 4-methylthio 2-oxobutyrate + L-Glutamate ⇌ 2-Oxoglutarate + L-Methionine in the cytosol. 2-keto-4-methylthiobutyrate transamination (EC 2.6.1.5, 2.6.1.57), encoded by WP_021164078.1 or WP_027786880.1.
- 2-Oxoglutarate + L-Cysteine → D-Glutamate + Mercaptopyruvate in the cytosol. L-cysteine:2-oxoglutarate aminotransferase (EC 2.6.1.1), no gene assigned.
- Homocysteine + 5-Methyltetrahydropteroyltri-L-glutamate ⇌ L-Methionine + Tetrahydropteroyltri-L-glutamate in the cytosol. 5-Methyltetrahydropteroyltri-L-glutamate:L-homocysteine S-methyltransferase (EC 2.1.1.14), encoded by WP_060305579.1.
- H2O + ATP + L-Methionine → Phosphate + PPi + S-Adenosyl-L-methionine + H+ in the cytosol. ATP:L-methionine S-adenosyltransferase (EC 2.5.1.6), encoded by metK.
- S-Adenosyl-L-methionine + H+ → CO2 + S-Adenosylmethioninamine in the cytosol. S-adenosyl-L-methionine carboxy-lyase [(5-deoxy-5-adenosyl)(3-aminopropyl)methylsulfonium-forming] (EC 4.1.1.50), encoded by WP_059485463.1.
- S-Adenosylmethioninamine + Putrescine → H+ + 5-Methylthioadenosine + Spermidine in the cytosol. S-Adenosylmethioninamine:putrescine 3-aminopropyltransferase (EC 2.5.1.16), encoded by WP_059649674.1 or WP_059812807.1 or WP_021158551.1.
- 5-Methylthioadenosine + H2O ⇌ Adenine + 5-Methylthio-D-ribose in the cytosol. Methylthioadenosine methylthioribohydrolase (EC 3.2.2.16, 3.2.2.9), encoded by WP_059590128.1 and WP_059590128.1.
- H2O + S-Adenosyl-homocysteine ⇌ S-Ribosylhomocysteine + Adenine in the cytosol. S-Adenosyl-L-homocysteine homocysteinylribohydrolase (EC 3.2.2.9), encoded by WP_059590128.1.
- S-Adenosyl-L-methionine → S-Adenosyl-homocysteine + H+ in the cytosol. S-adenosyl-L-methionine:premithramycin-A3' C-methyltransferase (EC 2.1.1.-), no gene assigned.
- H2O + S-Adenosyl-homocysteine ⇌ Homocysteine + Adenosine in the cytosol. S-Adenosyl-L-homocysteine hydrolase (EC 3.3.1.1), encoded by WP_069253136.1.
- Homocysteine + 5-Methyltetrahydrofolate ⇌ L-Methionine + Tetrahydrofolate in the cytosol. 5-Methyltetrahydrofolate:L-homocysteine S-methyltransferase (EC 2.1.1.13), encoded by WP_060126632.1 or WP_069253821.1.
- H2O + L-Methionine + trdox ⇌ L-Methionine S-oxide + trdrd in the cytosol. L-methionine:oxidized-thioredoxin S-oxidoreductase (EC 1.8.4.13, 1.8.4.14), encoded by BURCE16_RS05665 or msrA.
- H2S2O3 + O-Acetyl-L-homoserine + trdrd → trdox + Acetate + H+ + Sulfite + Homocysteine in the cytosol. O-acetyl-L-homoserine acetate-lyase (L-homocysteine forming), encoded by WP_069254348.1 or WP_069253981.1 or WP_069254274.1.
- H2O + L-Methionine ⇌ MTTL + NH3 + 2-Oxobutyrate in the cytosol. L-methionine methanethiol-lyase (deaminating;2-oxobutanoate-forming) (EC 4.4.1.11), encoded by WP_059709974.1.
- L-Cysteine + O-Succinyl-L-homoserine ⇌ Succinate + H+ + (2R)-2-azaniumyl-4-{[(2R)-2-azaniumyl-2-carboxylatoethyl]sulfanyl}butanoate in the cytosol. O-Succinyl-L-homoserine succinate-lyase (adding cysteine) (EC 2.5.1.48, 4.2.99.9), encoded by WP_069254348.1 or WP_069254274.1.
- NAD + 2 L-Cysteine → NADH + H+ + L-Cystine in the cytosol. L-cysteine:NAD+ oxidoreductase (EC 1.8.1.6), no gene assigned.
- O-Succinyl-L-homoserine + H2S → Succinate + Homocysteine in the cytosol. O4-succinyl-L-homoserine:hydrogen sulfide S-(3-amino-3-carboxypropyl)transferase (EC 2.5.1.-, 2.5.1.48), encoded by WP_069254348.1 or WP_069254274.1.
- Acetyl-CoA + L-Homoserine → CoA + O-Acetyl-L-homoserine in the cytosol. Acetyl-CoA:L-homoserine O-acetyltransferase (EC 2.3.1.31), encoded by WP_048025622.1 or WP_231127728.1.
- H2S + O-Acetyl-L-homoserine → Acetate + Homocysteine in the cytosol. O-acetyl-L-homoserine:hydrogen sulfide S-(3-amino-3-carboxypropyl)transferase (EC 2.5.1.49, 4.2.99.10), encoded by WP_069254348.1 or WP_069253981.1 or WP_069254274.1.

Subsystem: Cysteine and methionine metabolism